A KEGG organism pathway
Organism: Rhodovulum sp. MB263 (Prokaryotes > Bacteria > Alphaproteobacteria > Rhodovulum)
Derived from the reference map by orthology, which does not show that the pathway is active here.

Reaction sequence 1
Step 1: D-Glucose 1-phosphate => dTDP-glucose. dTTP + D-Glucose 1-phosphate <=> Diphosphate + dTDP-glucose (R02328, EC 2.7.7.24). Catalysed by glucose-1-phosphate thymidylyltransferase: B5V46_19380.
Step 2: dTDP-glucose => dTDP-4-oxo-6-deoxy-D-glucose. dTDP-glucose <=> dTDP-4-oxo-6-deoxy-D-glucose + H2O (R06513, EC 4.2.1.46). Catalysed by dTDP-glucose 4,6-dehydratase: B5V46_19390.
Step 3: dTDP-4-oxo-6-deoxy-D-glucose <=> dTDP-4-dehydro-beta-L-rhamnose (R06514, EC 5.1.3.13). Catalysed by dTDP-4-dehydrorhamnose 3,5-epimerase: B5V46_19395.
Step 4: dTDP-4-dehydro-beta-L-rhamnose => dTDP-L-rhamnose. dTDP-L-rhamnose + NADP+ <=> dTDP-4-dehydro-beta-L-rhamnose + NADPH + H+ (R02777, EC 1.1.1.133). Catalysed by dTDP-4-dehydrorhamnose reductase: B5V46_19385.

Further reactions
* D-Glucose 1-phosphate <=> D-Glucose 6-phosphate (R08639, EC 5.4.2.2). Catalysed by phosphoglucomutase: B5V46_14525.
* 1D-myo-Inositol 3-phosphate => myo-Inositol. 1D-myo-Inositol 3-phosphate + H2O <=> myo-Inositol + Orthophosphate (R01187, EC 3.1.3.25). Catalysed by myo-inositol-1(or 4)-monophosphatase: B5V46_01900, B5V46_10225.
* D-Glucose => D-Glucose 6-phosphate. ATP + D-Glucose <=> ADP + D-Glucose 6-phosphate (R00299, EC 2.7.1.2). Catalysed by glucokinase: B5V46_08955.

Name of this pathway: Streptomycin biosynthesis - Rhodovulum sp. MB263
KEGG pathway rhm00521
Class: Metabolism > Biosynthesis of other secondary metabolites

Modules complete in this genome
* dTDP-L-Rha biosynthesis, Glc-1P => dTDP-L-Rha (M00793)
